1196159.3 (emmamglass/PATHGENN): Fatty Acid Degradation
Organism: Listeria monocytogenes serotype 4b str. 81-0558
3 reactions and 5 genes.
The model file names no subsystems; reactions are grouped by the subsystem or pathway that their identifiers have in BiGG, VMH, KEGG or MetaCyc, so a group may be only a fragment of its pathway.
Identifiers like lmf:LMOf2365_1656 are KEGG genes, often of other species, which seem to stand in for this genome's matching genes.

reaction | equation | compartment | EC | gene rule | PMID
rxn05871_c: primary_alcohol:NAD+ oxidoreductase | 1-Alcohol + NAD <-> RCHO + NADH + H+ | cytosol | 1.1.1.1, 1.1.1.71 | lmf:LMOf2365_1656 or reh:H16_B1699 or btw:BF38_4662 | -
rxn34630_c: Probable Enoyl-Coa Hydratase/Isomerase | Crotonyl-CoA + H2O <-> (S)-3-Hydroxybutyryl-CoA | cytosol | 4.2.1.-, 4.2.1.17, 4.2.1.55 | dex:HWD60_13890 | -
rxn31210_c: Acetyl-Coa C-Acyltransferase, Putative / 3-Ketoacyl-Coa Thiolase, Putative | 2 Acetyl-CoA <-> Acetoacetyl-CoA + CoA | cytosol | 2.3.1.9 | lmf:LMOf2365_1433 | -